One subsystem of LF82 (PaulineGHG/aucomana), a genome-scale metabolic model of an organism or community that the file does not name: 12 reactions and 25 genes.

1. enolase
   2-phospho-D-glycerate ⇌ H2O + phosphoenolpyruvate  (cytosol)
   Genes: (LF82_2028) or (LF82_0562) or (LF82_2027)

2. Pyruvate kinase II
   H+ + ADP + phosphoenolpyruvate → pyruvate + ATP  (cytosol)
   Genes: (LF82_1789) or (LF82_1790)

3. Phosphoenolpyruvate synthase
   H2O + ATP + pyruvate ⇌ 2 H+ + phosphate + phosphoenolpyruvate + AMP  (cytosol)
   Genes: LF82_1709

4. phosphoglycerate mutase gpmB
   2-phospho-D-glycerate ⇌ 3-phospho-D-glycerate  (cytosol)
   Genes: (LF82_0917) or (LF82_0916) or (LF82_3719)

5. Phosphoglycerate kinase
   3-phospho-D-glycerate + ATP ⇌ 3-phospho-D-glyceroyl phosphate + ADP  (cytosol)
   Genes: LF82_1630

6. glyceraldehyde-3-phosphate dehydrogenase c
   D-glyceraldehyde 3-phosphate + phosphate + NAD+ ⇌ H+ + 3-phospho-D-glyceroyl phosphate + NADH  (cytosol)
   Genes: (LF82_0802) or (LF82_0801)

7. phosphoglycerate mutase gpmB
   2-phospho-D-glycerate ⇌ 3-phospho-D-glycerate  (cytosol)
   Genes: (LF82_0916) or (LF82_3719) or (LF82_0917)

8. glucose-6-phosphate isomerase
   D-glucopyranose 6-phosphate ⇌ β-D-fructofuranose 6-phosphate  (cytosol)
   Genes: LF82_1629

9. 6-phosphofructokinase isozyme 2
   β-D-fructofuranose 6-phosphate + ATP → H+ + ADP + β-D-fructose 1,6-bisphosphate  (cytosol)
   Genes: (LF82_1620) or (LF82_1619)

10. Fructose-bisphosphate aldolase
   β-D-fructose 1,6-bisphosphate ⇌ glycerone phosphate + D-glyceraldehyde 3-phosphate  (cytosol)
   Genes: (LF82_0623) or (LF82_0624) or (LF82_566) or (LF82_2895) or (LF82_538)

11. Triosephosphate isomerase
   D-glyceraldehyde 3-phosphate ⇌ glycerone phosphate  (cytosol)
   Genes: LF82_2292

12. Fructose-1,6-bisphosphatase class II glpX
   β-D-fructose 1,6-bisphosphate + H2O → β-D-fructofuranose 6-phosphate + phosphate  (cytosol)
   Genes: (LF82_0874) or (LF82_0625) or (LF82_2618 and LF82_602)

Genes: LF82_2028, LF82_0562, LF82_2027, LF82_0917, LF82_0916, LF82_3719, LF82_1620, LF82_1619, LF82_0623, LF82_0624, LF82_566, LF82_2895, LF82_538, LF82_0874, LF82_0625, LF82_2618, LF82_602, LF82_0802, LF82_0801, LF82_1789, LF82_1790, LF82_1709, LF82_1629, LF82_1630, LF82_2292

Subsystem: glycolysis I (from glucose 6-phosphate)